Cofactor and Prosthetic Group Biosynthesis in an organism or community that the file does not name
Subsystem of SRR9222460.asm1 (Gibbons-Lab/2021_microbiome_course_data), a genome-scale metabolic model of an organism or community that the file does not name. It holds 98 reactions and 73 genes.
The model file names no subsystems; reactions are grouped by the subsystem or pathway that their identifiers have in BiGG, VMH, KEGG or MetaCyc, so a group may be only a fragment of its pathway.

1. Adenosyl cobinamide kinase, EC 2.7.1.156
   Adenosyl cobinamide + ATP => Adenosyl cobinamide phosphate + ADP + H+  (cytosol)
   Genes: k141_122_258 or k141_122_260

2. 4-amino-2-methyl-5-phosphomethylpyrimidine synthetase
   5-amino-1-(5-phospho-D-ribosyl)imidazole + H2O + NAD+ => 4-Amino-2-methyl-5-phosphomethylpyrimidine + 2 Formate + 3 H+ + NADH  (cytosol)
   Genes: k141_65_6

3. Phosphomethylpyrimidine kinase, EC 2.7.4.7
   4-Amino-2-methyl-5-phosphomethylpyrimidine + ATP => 2-Methyl-4-amino-5-hydroxymethylpyrimidine diphosphate + ADP  (cytosol)
   Genes: k141_122_183 or k141_65_64

4. 2-Methyl-4-amino-5-hydroxymethylpyrimidine diphosphatase
   2-Methyl-4-amino-5-hydroxymethylpyrimidine diphosphate + H2O => 4-Amino-2-methyl-5-phosphomethylpyrimidine + H+ + Phosphate  (cytosol)
   Genes: k141_109_74

5. Thiamine-phosphate diphosphorylase, EC 2.5.1.3
   2-Methyl-4-amino-5-hydroxymethylpyrimidine diphosphate + 4-Methyl-5-(2-phosphoethyl)-thiazole + H+ => Diphosphate + Thiamin monophosphate  (cytosol)
   Genes: k141_122_183 or k141_65_7 or k141_65_8

6. Thiamine-phosphate kinase, EC 2.7.4.16
   ATP + Thiamin monophosphate => ADP + Thiamine diphosphate  (cytosol)
   Genes: k141_122_344 or k141_135_22

7. Thiamin pyrophosphatase, EC 3.6.1.-, 3.6.1.15
   H2O + Thiamine diphosphate => H+ + Phosphate + Thiamin monophosphate  (cytosol)
   Genes: k141_135_38

8. L-aspartate oxidase
   L-Aspartate + Ubiquinone-8 => H+ + Iminoaspartate + Ubiquinol-8  (cytosol)
   Genes: k141_69_212

9. Quinolinate synthase, EC 2.5.1.72
   Dihydroxyacetone phosphate + Iminoaspartate => 2 H2O + Phosphate + Quinolinate  (cytosol)

10. Nicotinate-nucleotide diphosphorylase (carboxylating), EC 2.4.2.19
   2 H+ + 5-Phospho-alpha-D-ribose 1-diphosphate + Quinolinate => CO2 + Nicotinate D-ribonucleotide + Diphosphate  (cytosol)

11. L-aspartate oxidase, EC 1.5.99
   L-Aspartate + Fumarate => H+ + Iminoaspartate + Succinate  (cytosol)
   Genes: k141_69_212

12. L-aspartate oxidase, EC 1.4.3.16
   L-Aspartate + O2 => Hydrogen peroxide + H+ + Iminoaspartate  (cytosol)
   Genes: k141_69_212

13. 3,4-Dihydroxy-2-butanone-4-phosphate synthase, EC 4.1.99.12
   D-Ribulose 5-phosphate => 3,4-dihydroxy-2-butanone 4-phosphate + Formate  (cytosol)
   Genes: k141_96_14

14. Riboflavin synthase, EC 2.5.1.78, 2.5.1.9
   4-(1-D-Ribitylamino)-5-aminouracil + 3,4-dihydroxy-2-butanone 4-phosphate => 6,7-Dimethyl-8-(1-D-ribityl)lumazine + 2 H2O + Phosphate  (cytosol)
   Genes: k141_96_13 or k141_96_15 or (k141_96_13 and k141_96_15)

15. Riboflavin synthase, EC 2.5.1.9
   2 6,7-Dimethyl-8-(1-D-ribityl)lumazine => 4-(1-D-Ribitylamino)-5-aminouracil + Riboflavin C17H20N4O6  (cytosol)
   Genes: k141_96_13 or k141_96_15 or (k141_96_13 and k141_96_15)

16. Riboflavin kinase, EC 2.7.1.26
   ATP + Riboflavin C17H20N4O6 => ADP + FMN C17H19N4O9P + H+  (cytosol)
   Genes: k141_146_60

17. FMN adenylyltransferase, EC 2.7.7.2
   ATP + FMN C17H19N4O9P + H+ => FAD + Diphosphate  (cytosol)
   Genes: k141_146_60 or k141_78_3

18. FMN reductase, EC 1.5.1.-, 1.5.1.38, 1.5.1.39
   FMN C17H19N4O9P + H+ + NADPH => Reduced FMN + NADP+  (cytosol)
   Genes: k141_122_12 or k141_122_17

19. Dihydrofolate synthase, EC 6.3.2.12, 6.3.2.17
   ATP + Dihydropteroate + L-Glutamate => ADP + 7,8-Dihydrofolate + H+ + Phosphate  (cytosol)
   Genes: k141_182_18

20. Dihydrofolate reductase, EC 1.5.1.3
   7,8-Dihydrofolate + H+ + NADPH <=> NADP+ + 5,6,7,8-Tetrahydrofolate  (cytosol)
   Genes: k141_74_13

21. Erythrose 4-phosphate dehydrogenase, EC 1.2.1.72
   D-Erythrose 4-phosphate + H2O + NAD+ <=> 4-Phospho-D-erythronate + 2 H+ + NADH  (cytosol)
   Genes: k141_146_31

22. Erythronate 4-phosphate (4per) dehydrogenase, EC 1.1.1.290
   4-Phospho-D-erythronate + NAD+ <=> H+ + NADH + 2-Oxo-3-hydroxy-4-phosphobutanoate  (cytosol)
   Genes: k141_33_25 or k141_69_21

23. O-Phospho-4-hydroxy-L-threonine:2-oxoglutarate aminotransferase, EC 2.6.1.52
   L-Glutamate + 2-Oxo-3-hydroxy-4-phosphobutanoate <=> 2-Oxoglutarate + O-Phospho-4-hydroxy-L-threonine  (cytosol)
   Genes: k141_33_26

24. 4-Hydroxy-L-threonine synthase, EC 4.2.3.1
   H2O + O-Phospho-4-hydroxy-L-threonine => 4-Hydroxy-L-threonine + Phosphate  (cytosol)
   Genes: k141_118_8

25. 4-Hydroxy-L-threonine kinase, EC 2.7.1
   4-Hydroxy-L-threonine + ATP => ADP + H+ + O-Phospho-4-hydroxy-L-threonine  (cytosol)

26. Pyridoxine 5'-phosphate synthase
   1-deoxy-D-xylulose 5-phosphate + NAD+ + O-Phospho-4-hydroxy-L-threonine => CO2 + 2 H2O + H+ + NADH + Pyridoxine 5'-phosphate + Phosphate  (cytosol)
   Genes: k141_66_6

27. Pyridoxine 5'-phosphate oxidase, EC 1.4.3.5
   O2 + Pyridoxine 5'-phosphate => Hydrogen peroxide + Pyridoxal 5'-phosphate  (cytosol)
   Genes: k141_181_8

28. D-alanine transaminase
   D-Alanine + Pyridoxal 5'-phosphate => Pyridoxamine 5'-phosphate + Pyruvate  (cytosol)
   Genes: k141_122_78

29. Hypothetical enyme, EC 3.1.3.74
   H2O + Pyridoxamine 5'-phosphate => Phosphate + Pyridoxamine  (cytosol)

30. Pyridoxamine kinase, EC 2.7.1.35
   ATP + Pyridoxamine => ADP + H+ + Pyridoxamine 5'-phosphate  (cytosol)
   Genes: k141_65_64

31. Pyridoxamine 5'-phosphate oxidase, EC 1.4.3.5
   H2O + O2 + Pyridoxamine 5'-phosphate => Hydrogen peroxide + Ammonium + Pyridoxal 5'-phosphate  (cytosol)
   Genes: k141_181_8

32. Alanine transaminase
   L-Alanine + Pyridoxal 5'-phosphate => Pyridoxamine 5'-phosphate + Pyruvate  (cytosol)
   Genes: k141_122_78

33. 1-deoxy-D-xylulose 5-phosphate synthase, EC 2.2.1.7
   Glyceraldehyde 3-phosphate + H+ + Pyruvate => CO2 + 1-deoxy-D-xylulose 5-phosphate  (cytosol)
   Genes: k141_122_390

34. 1-deoxy-D-xylulose reductoisomerase, EC 1.1.1.267
   1-deoxy-D-xylulose 5-phosphate + H+ + NADPH => 2-C-methyl-D-erythritol 4-phosphate + NADP+  (cytosol)
   Genes: k141_26_30

35. 2-C-methyl-D-erythritol 4-phosphate cytidylyltransferase, EC 2.7.7.60
   2-C-methyl-D-erythritol 4-phosphate + CTP + H+ => 4-(cytidine 5'-diphospho)-2-C-methyl-D-erythritol + Diphosphate  (cytosol)
   Genes: k141_122_39 or k141_55_19

36. 4-(cytidine 5'-diphospho)-2-C-methyl-D-erythritol kinase, EC 2.7.1.148
   4-(cytidine 5'-diphospho)-2-C-methyl-D-erythritol + ATP => 2-phospho-4-(cytidine 5'-diphospho)-2-C-methyl-D-erythritol + ADP + H+  (cytosol)
   Genes: k141_135_57

37. 2-C-methyl-D-erythritol 2,4-cyclodiphosphate synthase, EC 4.6.1.12
   2-phospho-4-(cytidine 5'-diphospho)-2-C-methyl-D-erythritol => 2-C-methyl-D-erythritol 2,4-cyclodiphosphate + CMP  (cytosol)
   Genes: k141_122_39

38. 2C-methyl-D-erythritol 2,4 cyclodiphosphate dehydratase
   2-C-methyl-D-erythritol 2,4-cyclodiphosphate + NADH => 1-hydroxy-2-methyl-2-(E)-butenyl 4-diphosphate + H2O + NAD+  (cytosol)
   Genes: k141_26_28

39. 1-hydroxy-2-methyl-2-(E)-butenyl 4-diphosphate reductase (dmpp), EC 1.17.1.2
   1-hydroxy-2-methyl-2-(E)-butenyl 4-diphosphate + H+ + NADH => Dimethylallyl diphosphate + H2O + NAD+  (cytosol)
   Genes: k141_33_48

40. Dimethylallyltranstransferase, EC 2.5.1.1
   Dimethylallyl diphosphate + Isopentenyl diphosphate => Geranyl diphosphate + Diphosphate  (cytosol)
   Genes: k141_122_388

41. Geranyltranstransferase, EC 2.5.1.10
   Geranyl diphosphate + Isopentenyl diphosphate => Farnesyl diphosphate + Diphosphate  (cytosol)
   Genes: k141_122_388 or k141_26_32

42. Undecaprenyl diphosphate synthase, EC 2.5.1.31
   Farnesyl diphosphate + 8 Isopentenyl diphosphate + H+ => 8 Diphosphate + Undecaprenyl diphosphate  (cytosol)
   Genes: k141_26_32

43. 1-hydroxy-2-methyl-2-(E)-butenyl 4-diphosphate reductase (ipdp), EC 1.17.1.2
   1-hydroxy-2-methyl-2-(E)-butenyl 4-diphosphate + H+ + NADH => H2O + Isopentenyl diphosphate + NAD+  (cytosol)
   Genes: k141_33_48

44. Thiazole phosphate synthesis
   ATP + L-Cysteine + 1-deoxy-D-xylulose 5-phosphate + L-Tyrosine => 4-Hydroxy-benzyl alcohol + 4-Methyl-5-(2-phosphoethyl)-thiazole + L-Alanine + AMP + CO2 + H2O + H+ + Diphosphate  (cytosol)
   Genes: k141_122_422 or k141_135_22 or k141_182_74 or (k141_135_22 and k141_182_74) or (k141_135_22 and k141_19_16)

45. Pyridoxal 5-phosphate phosphatase, EC 3.1.3.74
   H2O + Pyridoxal 5'-phosphate => Phosphate + Pyridoxal  (cytosol)
   Genes: k141_109_74

46. Pyridoxine 5-phosphate phosphatase, EC 3.1.3.74
   H2O + Pyridoxine 5'-phosphate => Phosphate + Pyridoxine  (cytosol)
   Genes: k141_109_74

47. Pyridoxine kinase, EC 2.7.1.35
   ATP + Pyridoxine => ADP + H+ + Pyridoxine 5'-phosphate  (cytosol)
   Genes: k141_65_64

48. GDP diphosphokinase, EC 2.7.6.5
   ATP + GDP => AMP + H+ + Guanosine 3',5'-bis(diphosphate)  (cytosol)
   Genes: k141_122_45 or k141_76_12

49. Guanosine-3',5'-bis(diphosphate) 3'-diphosphatase, EC 3.1.7.2
   H2O + Guanosine 3',5'-bis(diphosphate) => GDP + Diphosphate  (cytosol)
   Genes: k141_122_45 or k141_122_51 or k141_76_12

50. Glutathione oxidoreductase, EC 1.8.1.7
   Oxidized glutathione + H+ + NADPH <=> 2 Reduced glutathione + NADP+  (cytosol)

51. Glutathione hydralase (periplasmic), EC 3.4.19.13
   Reduced glutathione + H2O => Cys Gly + L-Glutamate  (periplasm)

52. GTP cyclohydrolase I, EC 3.5.4.16
   GTP + H2O => 2-Amino-4-hydroxy-6-(erythro-1,2,3-trihydroxypropyl)dihydropteridine triphosphate + Formate + H+  (cytosol)

53. Dihydroneopterin triphosphate pyrophosphatase, EC 3.6.1.67
   2-Amino-4-hydroxy-6-(erythro-1,2,3-trihydroxypropyl)dihydropteridine triphosphate + H2O => Dihydroneopterin monophosphate + H+ + Diphosphate  (cytosol)
   Genes: k141_122_324 or k141_165_8 or k141_171_121 or k141_33_10

54. Dihydroneopterin monophosphate dephosphorylase, EC 3.6.1.-
   Dihydroneopterin monophosphate + H2O => Dihydroneopterin + Phosphate  (cytosol)
   Genes: k141_122_324 or k141_165_8 or k141_33_10

55. GTP cyclohydrolase II (25drapp), EC 3.5.4.25
   GTP + 3 H2O => 2,5-Diamino-6-(ribosylamino)-4-(3H)-pyrimidinone 5'-phosphate + Formate + 2 H+ + Diphosphate  (cytosol)
   Genes: k141_96_14

56. Diaminohydroxyphosphoribosylaminopryrimidine deaminase (25drapp), EC 3.5.4.26
   2,5-Diamino-6-(ribosylamino)-4-(3H)-pyrimidinone 5'-phosphate + H2O + H+ => 5-Amino-6-(5'-phosphoribosylamino)uracil + Ammonium  (cytosol)
   Genes: k141_96_12

57. 5-amino-6-(5-phosphoribosylamino)uracil reductase, EC 1.1.1.193
   5-Amino-6-(5'-phosphoribosylamino)uracil + H+ + NADPH => 5-Amino-6-(5'-phosphoribitylamino)uracil + NADP+  (cytosol)
   Genes: k141_96_12

58. Pyrimidine phosphatase, EC 3.1.3.-, 3.1.3.104
   5-Amino-6-(5'-phosphoribitylamino)uracil + H2O => 4-(1-D-Ribitylamino)-5-aminouracil + Phosphate  (cytosol)
   Genes: k141_96_13 and k141_96_15

59. GTP diphosphokinase, EC 2.7.6.5
   ATP + GTP => AMP + Guanosine 3'-diphosphate 5'-triphosphate + H+  (cytosol)
   Genes: k141_122_45 or k141_76_12

60. Guanosine 3'-diphosphate 5'-triphosphate 3'-diphosphatase, EC 3.1.7.2
   Guanosine 3'-diphosphate 5'-triphosphate + H2O => GTP + Diphosphate  (cytosol)
   Genes: k141_122_45 or k141_122_51

61. Hydroxyethylthiazole kinase, EC 2.7.1.50
   4-Methyl-5-(2-hydroxyethyl)-thiazole + ATP => 4-Methyl-5-(2-phosphoethyl)-thiazole + ADP + H+  (cytosol)
   Genes: k141_65_8

62. Hydroxymethylpyrimidine kinase (ATP), EC 2.7.1.49
   4-Amino-5-hydroxymethyl-2-methylpyrimidine + ATP => 4-Amino-2-methyl-5-phosphomethylpyrimidine + ADP + H+  (cytosol)
   Genes: k141_122_183

63. Isochorismate synthase, EC 5.4.4.2
   Chorismate <=> Isochorismate  (cytosol)

64. Isochorismatase, EC 3.3.2.1
   H2O + Isochorismate => 2,3-Dihydro-2,3-dihydroxybenzoate + Pyruvate  (cytosol)
   Genes: k141_41_39

65. 2,3-dihydro-2,3-dihydroxybenzoate dehydrogenase, EC 1.3.1.28
   2,3-Dihydro-2,3-dihydroxybenzoate + NAD+ <=> 2,3-Dihydroxybenzoate + H+ + NADH  (cytosol)
   Genes: k141_109_44 or k141_109_78

66. L threonine kinase, EC 2.7.1.177
   ATP + L-Threonine => ADP + H+ + L-Threonine O-3-phosphate  (cytosol)
   Genes: k141_122_370

67. L threonine phosphate decarboxylase, EC 4.1.1.81
   H+ + L-Threonine O-3-phosphate => D-1-Aminopropan-2-ol O-phosphate + CO2  (cytosol)
   Genes: k141_122_255

68. NAD diphosphatase, EC 3.6.1.22, 3.6.1.9
   H2O + NAD+ => AMP + 2 H+ + NMN  (cytosol)
   Genes: k141_122_374 or k141_33_10

69. Nicotinamide-nucleotide adenylyltransferase, EC 2.7.7.1, 2.7.7.18
   ATP + H+ + NMN => NAD+ + Diphosphate  (cytosol)
   Genes: k141_135_36

70. Nicotinamide-nucleotide amidase, EC 3.5.1.42
   H2O + NMN => Ammonium + Nicotinate D-ribonucleotide  (cytosol)
   Genes: k141_135_21

71. NAD kinase, EC 2.7.1.23
   ATP + NAD+ => ADP + H+ + NADP+  (cytosol)
   Genes: k141_122_392

72. NAD synthase (nh3), EC 6.3.1.5, 6.3.5.1
   ATP + Deamino-NAD+ + Ammonium => AMP + H+ + NAD+ + Diphosphate  (cytosol)
   Genes: k141_106_28

73. Nicotinic acid mononucleotide pyrophosphorylase, EC 6.3.4.21
   ATP + H2O + Nicotinate + 5-Phospho-alpha-D-ribose 1-diphosphate => ADP + Nicotinate D-ribonucleotide + Phosphate + Diphosphate  (cytosol)
   Genes: k141_122_187

74. O-succinylbenzoate-CoA synthase, EC 4.2.1.113
   2-Succinyl-6-hydroxy-2,4-cyclohexadiene-1-carboxylate => H2O + O-Succinylbenzoate  (cytosol)

75. O-succinylbenzoate-CoA ligase, EC 6.2.1.26
   ATP + CoA + O-Succinylbenzoate => AMP + Diphosphate + O-Succinylbenzoyl-CoA  (cytosol)
   Genes: k141_182_61

76. Naphthoate synthase, EC 4.1.3.36
   O-Succinylbenzoyl-CoA => CoA + 1,4-Dihydroxy-2-naphthoate  (cytosol)
   Genes: k141_122_305

77. 1,4-dihydroxy-2-naphthoate octaprenyltransferase, EC 2.5.1.74
   1,4-Dihydroxy-2-naphthoate + H+ + All-trans-Octaprenyl diphosphate => 2-Demethylmenaquinol 8 + CO2 + Diphosphate  (cytosol)

78. Thiamine kinase, EC 2.7.1.89
   ATP + Thiamin => ADP + H+ + Thiamin monophosphate  (cytosol)
   Genes: k141_122_344

79. Uroporphyrinogen-III synthase, EC 4.2.1.75
   Hydroxymethylbilane => H2O + Uroporphyrinogen III  (cytosol)

80. Uroporphyrinogen decarboxylase (uroporphyrinogen III), EC 4.1.1.37
   4 H+ + Uroporphyrinogen III => 4 CO2 + Coproporphyrinogen III  (cytosol)

81. Coproporphyrinogen oxidase (O2 required), EC 1.3.3.3
   Coproporphyrinogen III + 2 H+ + O2 => 2 CO2 + 2 H2O + Protoporphyrinogen IX  (cytosol)
   Genes: k141_122_48 or k141_96_30

82. Protoporphyrinogen oxidase (aerobic), EC 1.3.3.4
   1.5 O2 + Protoporphyrinogen IX => 3 H2O + Protoporphyrin  (cytosol)
   Genes: k141_140_76

83. Ferrochelatase, EC 4.99.1.1
   Fe2+ + Protoporphyrin => 2 H+ + Protoheme  (cytosol)

84. Oxygen Independent coproporphyrinogen-III oxidase, EC 1.3.98.3, 1.3.99.22
   2 S-Adenosyl-L-methionine + Coproporphyrinogen III => 2 CO2 + 2 5'-Deoxyadenosine + 2 L-Methionine + Protoporphyrinogen IX  (cytosol)
   Genes: k141_122_48 or k141_96_30

85. 5'-deoxyadenosine nuclosidase
   5'-Deoxyadenosine + H2O => 5'-deoxyribose + Adenine  (cytosol)
   Genes: k141_66_32

86. 4-aminobenzoate synthase, EC 4.1.3.38
   4-amino-4-deoxychorismate => 4-Aminobenzoate + H+ + Pyruvate  (cytosol)

87. 3-methyl-2-oxobutanoate hydroxymethyltransferase, EC 2.1.2.11
   3-Methyl-2-oxobutanoate + H2O + 5,10-Methylenetetrahydrofolate => 2-Dehydropantoate + 5,6,7,8-Tetrahydrofolate  (cytosol)

88. 2-dehydropantoate 2-reductase, EC 1.1.1.169
   2-Dehydropantoate + H+ + NADPH => NADP+ + (R)-Pantoate  (cytosol)
   Genes: k141_162_31

89. Pantothenate synthase, EC 6.3.2.1
   Beta-Alanine + ATP + (R)-Pantoate => AMP + H+ + (R)-Pantothenate + Diphosphate  (cytosol)
   Genes: k141_33_46

90. Pantothenate kinase, EC 2.7.1.33
   ATP + (R)-Pantothenate => D-4'-Phosphopantothenate + ADP + H+  (cytosol)
   Genes: k141_30_9

91. Phosphopantothenate-cysteine ligase, EC 6.3.2.5
   D-4'-Phosphopantothenate + CTP + L-Cysteine => N-((R)-4-Phosphopantothenoyl)-L-cysteine + CMP + H+ + Diphosphate  (cytosol)
   Genes: k141_68_29

92. Phosphopantothenoylcysteine decarboxylase, EC 4.1.1.36
   N-((R)-4-Phosphopantothenoyl)-L-cysteine + H+ => CO2 + Pantetheine 4'-phosphate  (cytosol)
   Genes: k141_68_29

93. Pantetheine-phosphate adenylyltransferase, EC 2.7.7.3
   ATP + H+ + Pantetheine 4'-phosphate => Dephospho-CoA + Diphosphate  (cytosol)
   Genes: k141_122_303

94. Dephospho-CoA kinase, EC 2.7.1.24
   ATP + Dephospho-CoA => ADP + CoA + H+  (cytosol)

95. Glutamate-1-semialdehyde aminotransferase, EC 5.4.3.8
   L-Glutamate 1-semialdehyde <=> 5-Amino-4-oxopentanoate  (cytosol)

96. Porphobilinogen synthase, EC 4.2.1.24
   2 5-Amino-4-oxopentanoate => 2 H2O + H+ + Porphobilinogen  (cytosol)

97. Glutamyl-tRNA reductase, EC 1.2.1.70
   L-Glutamyl-tRNA(Glu) + H+ + NADPH => L-Glutamate 1-semialdehyde + NADP+ + TRNA (Glu)  (cytosol)

98. Glutamyl-tRNA synthetase, EC 6.1.1.17, 6.1.1.24
   ATP + L-Glutamate + TRNA (Glu) => AMP + L-Glutamyl-tRNA(Glu) + Diphosphate  (cytosol)
   Genes: k141_162_2 or k141_90_17